Pathway: Xylene degradation - Cellulomonas sp. PSBB021
KEGG pathway cez00622
Organism: Cellulomonas sp. PSBB021 (Prokaryotes > Bacteria > Actinomycetota > Cellulomonas)
The steps and any description are KEGG's general ones. This genome's genes are matched to them by orthology.
Class: Metabolism > Xenobiotics biodegradation and metabolism

[Reactions]
- 4-Methylcatechol => 2-Hydroxy-5-methyl-cis,cis-muconic semialdehyde. 4-Methylcatechol + Oxygen <=> 2-Hydroxy-5-methyl-cis,cis-muconic semialdehyde (R05295, EC 1.13.11.2). Catalysed by catechol 2,3-dioxygenase: CBP52_04840.
- 2,3-Dihydroxytoluene => 2-Hydroxy-6-keto-2,4-heptadienoate. 2,3-Dihydroxytoluene + Oxygen <=> 2-Hydroxy-6-keto-2,4-heptadienoate (R04089, EC 1.13.11.2). Catalysed by catechol 2,3-dioxygenase: CBP52_04840.
